One subsystem of AGORA2 Ruminococcaceae nov ERR1022449, a genome-scale metabolic model of Ruminococcaceae nov ERR1022449, version 2.01: 3 reactions and 2 genes.

1. Dimethylallyltranstransferase, EC 2.5.1.1
   Dimethylallyl diphosphate + Isopentenyl diphosphate → Geranyl diphosphate + Diphosphate  (cytosol)
   Genes: ERR1022449.contigs.RAST.CDS.1252 and unknown genes
   Rhea 22411; KEGG R01658; MetaNetX MNXR97512

2. Geranyltranstransferase, EC 2.5.1.10
   Geranyl diphosphate + Isopentenyl diphosphate → Farnesyl diphosphate + Diphosphate  (cytosol)
   Genes: ERR1022449.contigs.RAST.CDS.1252 and unknown genes
   Rhea 19364; KEGG R02003; MetaNetX MNXR99634

3. Farnesyltranstransferase (Trans, Trans, Cis-Geranylgeranyl Diphosphate-Generating), EC 2.5.1.-
   Farnesyl diphosphate + Isopentenyl diphosphate → Diphosphate + trans,trans,cis-Geranylgeranyl diphosphate  (cytosol)
   Genes: ERR1022449.contigs.RAST.CDS.2346
   MetaNetX MNXR99666

Genes: ERR1022449.contigs.RAST.CDS.1252, ERR1022449.contigs.RAST.CDS.2346

Subsystem: Cholesterol metabolism